Vitamin E metabolism in Homo sapiens
Subsystem of blankName (saracardoso/Metabolic_Models), a genome-scale metabolic model of Homo sapiens. It holds 45 reactions and 55 genes.

reaction | equation | compartment | EC | gene rule | PMID
MAR06426 | alpha-tocotrienol + H+ + NADPH + O2 → 13-hydroxy-alpha-tocotrienol + H2O + NADP+ | cytosol | 1.14.13.30 | CYP4F11 or CYP4F22 or CYP4F2 or CYP4F8 or CYP4F3 | 11997390, 10191290, 12368403, 11997390, 10191290, 12368403
MAR06428 | 13-hydroxy-alpha-tocotrienol + H+ + 2 NADPH + 2 O2 → 13-carboxy-alpha-tocotrienol + 3 H2O + 2 NADP+ | cytosol | 1.14.13.30 | CYP4F11 or CYP4F22 or CYP4F2 or CYP4F8 or CYP4F3 | 10191290, 11997390, 12368403, 11997390, 12368403, 10191290
MAR06427 | alpha-tocotrienol + H+ + NADPH + O2 → 13-hydroxy-alpha-tocotrienol + H2O + NADP+ | endoplasmic reticulum | 1.14.13.30 | CYP4F11 or CYP4F22 or CYP4F2 or CYP4F8 or CYP4F3 | 11997390, 10191290, 12368403, 11997390, 10191290, 12368403 Closed in the default model.
MAR06429 | 13-hydroxy-alpha-tocotrienol + H+ + 2 NADPH + 2 O2 → 13-carboxy-alpha-tocotrienol + 3 H2O + 2 NADP+ | endoplasmic reticulum | 1.14.13.30 | CYP4F11 or CYP4F22 or CYP4F2 or CYP4F8 or CYP4F3 | 10191290, 11997390, 12368403, 11997390, 12368403, 10191290 Closed in the default model.
MAR06432 | 13-carboxy-alpha-tocotrienol + ATP + CoA + 2 H2O + NAD+ → 11-carboxy-alpha-tocotrienol + AMP + 2 H+ + NADH + PPi + propanoyl-CoA | mitochondria | 1.1.1.35, 1.3.3.6, 2.3.1.154, 2.3.1.16, 3.1.2.2, 4.2.1.17, 5.1.99.4, 6.2.1.- | ACAA1 or HSD17B10 or HADHA or ACOX3 or ACOT7 or ACOT8 or ACOT2 or ECHS1 or SLC27A1 or HSD17B4 or BAAT or HADHB or HADH or SLC27A2 or SLC27A3 or AASDH or ACOX1 or ACSF2 or SLC27A4 or ACAA2 or ACSF3 or ACOT4 or ACOT1 or AMACR | -
MAR06433 | 11-carboxy-alpha-tocotrienol + ATP + CoA + 2 H2O + NAD+ + O2 → 9-carboxy-alpha-tocotrienol + acetyl-CoA + AMP + 2 H+ + H2O2 + NADH + PPi | mitochondria | 1.1.1.35, 1.3.1.34, 1.3.3.6, 2.3.1.16, 3.1.2.2, 3.1.2.27, 4.2.1.17, 5.1.99.4, 5.3.3.8, 6.2.1.- | ACAA1 or HSD17B10 or HADHA or ACOX3 or ACOT7 or ACOT8 or DECR1 or ACOT2 or ECHS1 or SLC27A1 or HSD17B4 or BAAT or HADHB or HADH or SLC27A2 or SLC27A3 or AASDH or ACOX1 or ACSF2 or SLC27A4 or ACAA2 or ECI1 or ACSF3 or ACOT4 or ACOT1 or ECI2 or AMACR or DECR2 | -
MAR06434 | 9-carboxy-alpha-tocotrienol + ATP + CoA + 2 H2O + NAD+ → 7-carboxy-alpha-tocotrienol + AMP + 2 H+ + NADH + PPi + propanoyl-CoA | mitochondria | - | - | -
MAR06435 | 7-carboxy-alpha-tocotrienol + ATP + CoA + 2 H2O + O2 → 5-carboxy-alpha-chromanol + acetyl-CoA + AMP + H+ + H2O2 + PPi | mitochondria | 1.1.1.35, 1.3.1.34, 1.3.3.6, 2.3.1.16, 3.1.2.2, 3.1.2.27, 4.2.1.17, 5.1.99.4, 5.3.3.8, 6.2.1.- | ACAA1 or HSD17B10 or HADHA or ACOX3 or ACOT7 or ACOT8 or DECR1 or ACOT2 or ECHS1 or SLC27A1 or HSD17B4 or BAAT or HADHB or HADH or SLC27A2 or SLC27A3 or AASDH or ACOX1 or ACSF2 or SLC27A4 or ACAA2 or ECI1 or ACSF3 or ACOT4 or ACOT1 or ECI2 or AMACR or DECR2 | -
MAR06436 | 5-carboxy-alpha-chromanol + ATP + CoA + 2 H2O + NAD+ + O2 → 3-carboxy-alpha-chromanol + AMP + 2 H+ + H2O2 + NADH + PPi + propanoyl-CoA | mitochondria | 1.1.1.35, 1.3.3.6, 2.3.1.154, 2.3.1.16, 3.1.2.2, 4.2.1.17, 5.1.99.4, 6.2.1.- | ACAA1 or HSD17B10 or HADHA or ACOX3 or ACOT7 or ACOT8 or ACOT2 or ECHS1 or SLC27A1 or HSD17B4 or BAAT or HADHB or HADH or SLC27A2 or SLC27A3 or AASDH or ACOX1 or ACSF2 or SLC27A4 or ACAA2 or ACSF3 or ACOT4 or ACOT1 or AMACR | -
MAR06441 | gamma-tocotrienol + H+ + NADPH + O2 → 13-hydroxy-gamma-tocotrienol + H2O + NADP+ | cytosol | 1.14.13.30 | CYP4F11 or CYP4F22 or CYP4F2 or CYP4F8 or CYP4F3 | 11997390, 10191290, 12368403, 11997390, 10191290, 12368403
MAR06443 | 13-hydroxy-gamma-tocotrienol + H+ + 2 NADPH + 2 O2 → 13-carboxy-gamma-tocotrienol + 3 H2O + 2 NADP+ | cytosol | 1.14.13.30 | CYP4F11 or CYP4F22 or CYP4F2 or CYP4F8 or CYP4F3 | 11997390, 10191290, 12368403, 11997390, 10191290, 12368403
MAR06442 | gamma-tocotrienol + H+ + NADPH + O2 → 13-hydroxy-gamma-tocotrienol + H2O + NADP+ | endoplasmic reticulum | 1.14.13.30 | CYP4F11 or CYP4F22 or CYP4F2 or CYP4F8 or CYP4F3 | 11997390, 10191290, 12368403, 11997390, 10191290, 12368403 Closed in the default model.
MAR06444 | 13-hydroxy-gamma-tocotrienol + H+ + 2 NADPH + 2 O2 → 13-carboxy-gamma-tocotrienol + 3 H2O + 2 NADP+ | endoplasmic reticulum | 1.14.13.30 | CYP4F11 or CYP4F22 or CYP4F2 or CYP4F8 or CYP4F3 | 11997390, 10191290, 12368403, 11997390, 10191290, 12368403 Closed in the default model.
MAR06447 | 13-carboxy-gamma-tocotrienol + ATP + CoA + 2 H2O + NAD+ → 11-carboxy-gamma-tocotrienol + AMP + 2 H+ + NADH + PPi + propanoyl-CoA | mitochondria | - | - | -
MAR06448 | 11-carboxy-gamma-tocotrienol + ATP + CoA + 2 H2O + NAD+ + O2 → 9-carboxy-gamma-tocotrienol + acetyl-CoA + AMP + 2 H+ + H2O2 + NADH + PPi | mitochondria | 1.1.1.35, 1.3.1.34, 1.3.3.6, 2.3.1.16, 3.1.2.2, 3.1.2.27, 4.2.1.17, 5.1.99.4, 5.3.3.8, 6.2.1.- | ACAA1 or HSD17B10 or HADHA or ACOX3 or ACOT7 or ACOT8 or DECR1 or ACOT2 or ECHS1 or SLC27A1 or HSD17B4 or BAAT or HADHB or HADH or SLC27A2 or SLC27A3 or AASDH or ACOX1 or ACSF2 or SLC27A4 or ACAA2 or ECI1 or ACSF3 or ACOT4 or ACOT1 or ECI2 or AMACR or DECR2 | -
MAR06450 | 9-carboxy-gamma-tocotrienol + ATP + CoA + 2 H2O + NAD+ → 7-carboxy-gamma-tocotrienol + AMP + 2 H+ + NADH + PPi + propanoyl-CoA | mitochondria | 1.1.1.35, 1.3.3.6, 2.3.1.154, 2.3.1.16, 3.1.2.2, 4.2.1.17, 5.1.99.4, 6.2.1.- | ACAA1 or HSD17B10 or HADHA or ACOX3 or ACOT7 or ACOT8 or ACOT2 or ECHS1 or SLC27A1 or HSD17B4 or BAAT or HADHB or HADH or SLC27A2 or SLC27A3 or AASDH or ACOX1 or ACSF2 or SLC27A4 or ACAA2 or ACSF3 or ACOT4 or ACOT1 or AMACR | -
MAR06451 | 7-carboxy-gamma-tocotrienol + ATP + CoA + 2 H2O + O2 → 5-carboxy-gamma-chromanol + acetyl-CoA + AMP + H+ + H2O2 + PPi | mitochondria | 1.1.1.35, 1.3.1.34, 1.3.3.6, 2.3.1.16, 3.1.2.2, 3.1.2.27, 4.2.1.17, 5.1.99.4, 5.3.3.8, 6.2.1.- | ACAA1 or HSD17B10 or HADHA or ACOX3 or ACOT7 or ACOT8 or DECR1 or ACOT2 or ECHS1 or SLC27A1 or HSD17B4 or BAAT or HADHB or HADH or SLC27A2 or SLC27A3 or AASDH or ACOX1 or ACSF2 or SLC27A4 or ACAA2 or ECI1 or ACSF3 or ACOT4 or ACOT1 or ECI2 or AMACR or DECR2 | -
MAR06453 | 5-carboxy-gamma-chromanol + ATP + CoA + 2 H2O + NAD+ + O2 → AMP + gamma-carboxyethyl-hydroxychroman + 2 H+ + H2O2 + NADH + PPi + propanoyl-CoA | mitochondria | 1.1.1.35, 1.3.3.6, 2.3.1.154, 2.3.1.16, 3.1.2.2, 4.2.1.17, 5.1.99.4, 6.2.1.- | ACAA1 or HSD17B10 or HADHA or ACOX3 or ACOT7 or ACOT8 or ACOT2 or ECHS1 or SLC27A1 or HSD17B4 or BAAT or HADHB or HADH or SLC27A2 or SLC27A3 or AASDH or ACOX1 or ACSF2 or SLC27A4 or ACAA2 or ACSF3 or ACOT4 or ACOT1 or AMACR | -
MAR06459 | 5-nitro-gamma-tocopherol ⇌ gamma-tocopheroxyl-radical + nitrite | cytosol | - | - | 11890747, 9789014
MAR06456 | gamma-tocopheroxyl-radical + H+ ⇌ gamma-tocopherol | cytosol | - | - | 9789014
MAR06460 | 5-nitro-gamma-tocopherol + H2O ⇌ gamma-tocopherol + H+ + peroxynitrite | cytosol | - | - | 11890747
MAR06464 | gamma-tocopherol + H+ + NADPH + O2 → 13-hydroxy-gamma-tocopherol + H2O + NADP+ | cytosol | 1.14.13.30 | CYP4F11 or CYP4F22 or CYP4F2 or CYP4F8 or CYP4F3 | 11997390
MAR06466 | 13-hydroxy-gamma-tocopherol + H+ + 2 NADPH + 2 O2 → 13-carboxy-gamma-tocopherol + 3 H2O + 2 NADP+ | cytosol | 1.14.13.30 | CYP4F11 or CYP4F22 or CYP4F2 or CYP4F8 or CYP4F3 | 11997390
MAR04007: RE3636C | gamma-tocopheroxyl-radical + H2O → 8alpha-hydroxy-gamma-tocopherone + H+ | cytosol | 1.3.3.6 | - | 10385606, 11722951, 9789014 Closed in the default model.
MAR06457 | 8alpha-hydroxy-gamma-tocopherone → gamma-tocopheroxyl-radical + hydroxide | cytosol | - | - | 10385606, 9789014, 11722951 Closed in the default model.
MAR06465 | gamma-tocopherol + H+ + NADPH + O2 → 13-hydroxy-gamma-tocopherol + H2O + NADP+ | endoplasmic reticulum | 1.14.13.30 | CYP4F11 or CYP4F22 or CYP4F2 or CYP4F8 or CYP4F3 | 11997390 Closed in the default model.
MAR06467 | 13-hydroxy-gamma-tocopherol + H+ + 2 NADPH + 2 O2 → 13-carboxy-gamma-tocopherol + 3 H2O + 2 NADP+ | endoplasmic reticulum | 1.14.13.30 | CYP4F11 or CYP4F22 or CYP4F2 or CYP4F8 or CYP4F3 | 11997390 Closed in the default model.
MAR06470 | 13-carboxy-gamma-tocopherol + ATP + CoA + 2 H2O + NAD+ + O2 → 11-carboxy-gamma-chromanol + AMP + 2 H+ + H2O2 + NADH + PPi + propanoyl-CoA | mitochondria | - | - | -
MAR06471 | 11-carboxy-gamma-chromanol + ATP + CoA + 2 H2O + NAD+ + O2 → 9-carboxy-gamma-chromanol + acetyl-CoA + AMP + 2 H+ + H2O2 + NADH + PPi | mitochondria | 1.1.1.35, 1.3.3.6, 2.3.1.154, 2.3.1.16, 3.1.2.2, 4.2.1.17, 5.1.99.4, 6.2.1.- | ACAA1 or HSD17B10 or HADHA or ACOX3 or ACOT7 or ACOT8 or ACOT2 or ECHS1 or SLC27A1 or HSD17B4 or BAAT or HADHB or HADH or SLC27A2 or SLC27A3 or AASDH or ACOX1 or ACSF2 or SLC27A4 or ACAA2 or ACSF3 or ACOT4 or ACOT1 or AMACR | -
MAR06472 | 9-carboxy-gamma-chromanol + ATP + CoA + 2 H2O + NAD+ + O2 → 7-carboxy-gamma-chromanol + AMP + 2 H+ + H2O2 + NADH + PPi + propanoyl-CoA | mitochondria | 1.1.1.35, 1.3.3.6, 2.3.1.154, 2.3.1.16, 3.1.2.2, 4.2.1.17, 5.1.99.4, 6.2.1.- | ACAA1 or HSD17B10 or HADHA or ACOX3 or ACOT7 or ACOT8 or ACOT2 or ECHS1 or SLC27A1 or HSD17B4 or BAAT or HADHB or HADH or SLC27A2 or SLC27A3 or AASDH or ACOX1 or ACSF2 or SLC27A4 or ACAA2 or ACSF3 or ACOT4 or ACOT1 or AMACR | -
MAR06473 | 7-carboxy-gamma-chromanol + ATP + CoA + 2 H2O + NAD+ + O2 → 5-carboxy-gamma-chromanol + acetyl-CoA + AMP + 2 H+ + H2O2 + NADH + PPi | mitochondria | 1.1.1.35, 1.3.3.6, 2.3.1.154, 2.3.1.16, 3.1.2.2, 4.2.1.17, 5.1.99.4, 6.2.1.- | ACAA1 or HSD17B10 or HADHA or ACOX3 or ACOT7 or ACOT8 or ACOT2 or ECHS1 or SLC27A1 or HSD17B4 or BAAT or HADHB or HADH or SLC27A2 or SLC27A3 or AASDH or ACOX1 or ACSF2 or SLC27A4 or ACAA2 or ACSF3 or ACOT4 or ACOT1 or AMACR | -
MAR06476 | alpha-tocopherol + H+ + NADPH + O2 → 13-hydroxy-alpha-tocopherol + H2O + NADP+ | cytosol | 1.14.13.30 | CYP4F11 or CYP4F22 or CYP4F2 or CYP4F8 or CYP4F3 | 11997390
MAR06478 | 13-hydroxy-alpha-tocopherol + H+ + 2 NADPH + 2 O2 → 13-carboxy-alpha-tocopherol + 3 H2O + 2 NADP+ | cytosol | 1.14.13.30 | CYP4F11 or CYP4F22 or CYP4F2 or CYP4F8 or CYP4F3 | 11997390
MAR06500 | alpha-tocopheryl hydroquinone [cytosol] + ubiquinone [mitochondria] → alpha-tocopheryl quinone [cytosol] + ubiquinol [mitochondria] | several | - | - | 9223282, 9223282 Closed in the default model.
MAR06477 | alpha-tocopherol + H+ + NADPH + O2 → 13-hydroxy-alpha-tocopherol + H2O + NADP+ | endoplasmic reticulum | 1.14.13.30 | CYP4F11 or CYP4F22 or CYP4F2 or CYP4F8 or CYP4F3 | 11997390 Closed in the default model.
MAR06479 | 13-hydroxy-alpha-tocopherol + H+ + 2 NADPH + 2 O2 → 13-carboxy-alpha-tocopherol + 3 H2O + 2 NADP+ | endoplasmic reticulum | 1.14.13.30 | CYP4F11 or CYP4F22 or CYP4F2 or CYP4F8 or CYP4F3 | 11997390 Closed in the default model.
MAR06482 | 13-carboxy-alpha-tocopherol + ATP + CoA + 2 H2O + NAD+ + O2 → 11-carboxy-alpha-chromanol + AMP + 2 H+ + H2O2 + NADH + PPi + propanoyl-CoA | mitochondria | - | - | -
MAR06484 | 11-carboxy-alpha-chromanol + ATP + CoA + 2 H2O + NAD+ + O2 → 9-carboxy-alpha-chromanol + acetyl-CoA + AMP + 2 H+ + H2O2 + NADH + PPi | mitochondria | 1.1.1.35, 1.3.3.6, 2.3.1.154, 2.3.1.16, 3.1.2.2, 4.2.1.17, 5.1.99.4, 6.2.1.- | ACAA1 or HSD17B10 or HADHA or ACOX3 or ACOT7 or ACOT8 or ACOT2 or ECHS1 or SLC27A1 or HSD17B4 or BAAT or HADHB or HADH or SLC27A2 or SLC27A3 or AASDH or ACOX1 or ACSF2 or SLC27A4 or ACAA2 or ACSF3 or ACOT4 or ACOT1 or AMACR | -
MAR06486 | 9-carboxy-alpha-chromanol + ATP + CoA + 2 H2O + NAD+ + O2 → 7-carboxy-alpha-chromanol + AMP + 2 H+ + H2O2 + NADH + PPi + propanoyl-CoA | mitochondria | 1.1.1.35, 1.3.3.6, 2.3.1.154, 2.3.1.16, 3.1.2.2, 4.2.1.17, 5.1.99.4, 6.2.1.- | ACAA1 or HSD17B10 or HADHA or ACOX3 or ACOT7 or ACOT8 or ACOT2 or ECHS1 or SLC27A1 or HSD17B4 or BAAT or HADHB or HADH or SLC27A2 or SLC27A3 or AASDH or ACOX1 or ACSF2 or SLC27A4 or ACAA2 or ACSF3 or ACOT4 or ACOT1 or AMACR | -
MAR06488 | 7-carboxy-alpha-chromanol + ATP + CoA + 2 H2O + NAD+ + O2 → 5-carboxy-alpha-chromanol + acetyl-CoA + AMP + 2 H+ + H2O2 + NADH + PPi | mitochondria | - | - | -
MAR03047: RE2327C | alpha-tocopheryl hydroquinone + ubiquinone → alpha-tocopheryl quinone + ubiquinol | cytosol | 1.14.99.10 | - | 9223282 Closed in the default model.
MAR06490 | gamma-carboxyethyl-hydroxychroman + UDP-glucuronate → gamma-CEHC-glucuronide + UDP | cytosol | 2.4.1.17 | UGT2B10 or UGT2A3 or UGT2B28 or UGT3A1 or UGT2B4 or UGT1A6 or UGT3A2 or UGT2B7 or UGT2A1 or UGT2B15 or UGT2B17 or UGT2B11 or UGT1A5 or UGT1A9 or UGT1A1 or UGT1A8 or UGT1A10 or UGT1A3 or UGT1A7 or UGT1A4 | 10191290 Closed in the default model.
MAR06492 | gamma-CEHC-glucuronide + H2O ⇌ gamma-carboxyethyl-hydroxychroman + glucuronate + H+ | cytosol | 3.2.1.31 | KL or GUSB | 10191290, 10191290
MAR06495 | 3-carboxy-alpha-chromanol + UDP-glucuronate → alpha-CEHC-glucuronide + UDP | cytosol | 2.4.1.17 | UGT2B10 or UGT2A3 or UGT2B28 or UGT3A1 or UGT2B4 or UGT1A6 or UGT3A2 or UGT2B7 or UGT2A1 or UGT2B15 or UGT2B17 or UGT2B11 or UGT1A5 or UGT1A9 or UGT1A1 or UGT1A8 or UGT1A10 or UGT1A3 or UGT1A7 or UGT1A4 | 10191290 Closed in the default model.
MAR06496 | alpha-CEHC-glucuronide + H2O → 3-carboxy-alpha-chromanol + glucuronate + H+ | cytosol | 3.2.1.31 | KL or GUSB | 10191290, 11818531, 11087858, 10690708 Closed in the default model.

Genes: CYP4F11, CYP4F22, CYP4F2, CYP4F8, CYP4F3, ACAA1, HSD17B10, HADHA, ACOX3, ACOT7, ACOT8, ACOT2, ECHS1, SLC27A1, HSD17B4, BAAT, HADHB, HADH, SLC27A2, SLC27A3, AASDH, ACOX1, ACSF2, SLC27A4, ACAA2, ACSF3, ACOT4, ACOT1, AMACR, DECR1, ECI1, ECI2, DECR2, UGT2B10, UGT2A3, UGT2B28, UGT3A1, UGT2B4, UGT1A6, UGT3A2, UGT2B7, UGT2A1, UGT2B15, UGT2B17, UGT2B11, UGT1A5, UGT1A9, UGT1A1, UGT1A8, UGT1A10, UGT1A3, UGT1A7, UGT1A4, KL, GUSB